AGORA2 Escherichia coli MS 84 1: Terpenoid backbone biosynthesis
Organism: Escherichia coli MS 84 1
20 reactions and 16 genes.

1. 1-deoxy-D-xylulose 5-phosphate synthase, EC 4.1.3.37
   Glyceraldehyde 3-phosphate + H+ + Pyruvate → CO2 + 1-deoxy-D-xylulose 5-phosphate  (cytosol)
   Genes: 749533.3.1381.peg
   MetaNetX MNXR55306

2. 1-deoxy-D-xylulose reductoisomerase, reversible, EC 1.1.1.267
   1-deoxy-D-xylulose 5-phosphate + H+ + NADPH ⇌ 2-C-methyl-D-erythritol 4-phosphate + NADP+  (cytosol)
   Genes: HMPREF9536_RS23925 or WP_000811917.1
   MetaNetX MNXR1818

3. 2-C-methyl-D-erythritol 4-phosphate cytidylyltransferase, EC 2.7.7.60
   2-C-methyl-D-erythritol 4-phosphate + CTP + H+ → 4-(cytidine 5-diphospho)-2-C-methyl-D-erythritol + Diphosphate  (cytosol)
   Genes: HMPREF9536_RS04840 or WP_000246138.1
   MetaNetX MNXR69431

4. 4-(cytidine 5-diphospho)-2-C-methyl-D-erythritol kinase, EC 2.7.1.148
   4-(cytidine 5-diphospho)-2-C-methyl-D-erythritol + ATP → 2-phospho-4-(cytidine 5-diphospho)-2-C-methyl-D-erythritol + ADP + H+  (cytosol)
   Genes: HMPREF9536_RS04260
   MetaNetX MNXR1102

5. 2-C-methyl-D-erythritol 2,4-cyclodiphosphate synthase, EC 4.6.1.12
   2-phospho-4-(cytidine 5-diphospho)-2-C-methyl-D-erythritol → 2-C-methyl-D-erythritol 2,4-cyclodiphosphate + CMP  (cytosol)
   Genes: HMPREF9536_RS04835 or WP_001219242.1
   MetaNetX MNXR3474

6. 2C-methyl-D-erythritol 2,4 cyclodiphosphate dehydratase, EC 1.17.7.1
   2-C-methyl-D-erythritol 2,4-cyclodiphosphate + NADH → 1-hydroxy-2-methyl-2-(E)-butenyl 4-diphosphate + H2O + NAD+  (cytosol)
   Genes: HMPREF9536_RS14555
   MetaNetX MNXR55700

7. 1-hydroxy-2-methyl-2-(E)-butenyl 4-diphosphate reductase (dmpp), EC 1.17.1.2
   1-hydroxy-2-methyl-2-(E)-butenyl 4-diphosphate + H+ + NADH → Dimethylallyl diphosphate + H2O + NAD+  (cytosol)
   Genes: WP_001166404.1 or HMPREF9536_RS10145
   MetaNetX MNXR68731

8. Dimethylallyl-diphosphate:aspulvinone-E dimethylallyltransferase
   Aspulvinone E + 2 Dimethylallyl diphosphate ⇌ Aspulvinone H + 2 Diphosphate  (cytosol)
   Genes: HMPREF9536_RS06555

9. 4-hydroxy-3-methylbut-2-enyl diphosphate reductase (NADP), reversible, EC 1.17.1.2
   1-hydroxy-2-methyl-2-(E)-butenyl 4-diphosphate + H+ + NADPH ⇌ Dimethylallyl diphosphate + H2O + NADP+  (cytosol)
   Genes: HMPREF9536_RS10145 or WP_001166404.1
   MetaNetX MNXR71767

10. dimethylallyl-diphosphate:leachianone-G 2-dimethylallyltransferase
   Dimethylallyl diphosphate + Leachianone G ⇌ Diphosphate + Sophoraflavanone G  (cytosol)
   Genes: HMPREF9536_RS07910

11. dimethylallyl-diphosphate:naringenin 8-dimethylallyltransferase
   Dimethylallyl diphosphate + Naringenin ⇌ Flavaprenin + Diphosphate  (cytosol)
   Genes: HMPREF9536_RS06870

12. 1-hydroxy-2-methyl-2-(E)-butenyl 4-diphosphate reductase (ipdp), EC 1.17.1.2
   1-hydroxy-2-methyl-2-(E)-butenyl 4-diphosphate + H+ + NADH → H2O + Isopentenyl diphosphate + NAD+  (cytosol)
   Genes: WP_001166404.1 or HMPREF9536_RS10145
   MetaNetX MNXR55660

13. geranylgeranyltranstransferase, EC 2.5.1.81
   2-trans,6-trans,10-trans-geranylgeranyl diphosphate(3-) + Isopentenyl diphosphate → all-trans-Pentaprenyl diphosphate + Diphosphate  (cytosol)
   Genes: HMPREF9536_RS14280
   MetaNetX MNXR71442

14. trans-pentaprenyltranstransferase, EC 2.5.1.90
   Isopentenyl diphosphate + all-trans-Pentaprenyl diphosphate → all-trans-Hexaprenyl diphosphate + Diphosphate  (cytosol)
   Genes: HMPREF9536_RS14280
   MetaNetX MNXR74519

15. trans-hexaprenyltranstransferase, EC 2.5.1.30
   all-trans-Hexaprenyl diphosphate + Isopentenyl diphosphate → all-trans-Heptaprenyl diphosphate + Diphosphate  (cytosol)
   Genes: HMPREF9536_RS14280
   MetaNetX MNXR69238

16. all-trans-Heptaprenyltransferase, EC 2.5.1.90
   all-trans-Heptaprenyl diphosphate + Isopentenyl diphosphate → all-trans-Octaprenyl diphosphate + Diphosphate  (cytosol)
   Genes: HMPREF9536_RS14280
   MetaNetX MNXR74518

17. prenyl transferase, EC 2.5.1.30
   Farnesyl diphosphate + 4 Isopentenyl diphosphate → all-trans-Heptaprenyl diphosphate + 4 Diphosphate  (cytosol)

18. isopentenyl-diphosphateNAD(P)+ oxidoreductase, EC 1.17.1.2
   1-hydroxy-2-methyl-2-(E)-butenyl 4-diphosphate + H+ + NADPH → H2O + Isopentenyl diphosphate + NADP+  (cytosol)
   Genes: HMPREF9536_RS10145 or WP_001166404.1
   MetaNetX MNXR57060

19. S-prenyl-L-cysteine:oxygen oxidoreductase
   H2O + O2 + Prenyl-L-cysteine → L-cysteine + Hydrogen peroxide + Prenal  (cytosol)
   Genes: WP_001295196.1

20. solanesyl-diphosphate:4-hydroxybenzoate nonaprenyltransferase
   4-hydroxybenzoate + all-trans-Nonaprenyl diphosphate; solanesyl diphosphate ⇌ Nonaprenyl-4-hydroxybenzoate + Diphosphate  (cytosol)
   Genes: HMPREF9536_RS06555